One subsystem of 32194617_MC_GEM (izzymgm/SBMLfiles_kbase), a genome-scale metabolic model of an organism or community that the file does not name: 9 reactions and 8 genes.
The model file names no subsystems; reactions are grouped by the subsystem or pathway that their identifiers have in BiGG, VMH, KEGG or MetaCyc, so a group may be only a fragment of its pathway.

- D-Glucose 6-phosphate + NADP+ <-> 6-phospho-D-glucono-1,5-lactone + H+ + NADPH in the cytosol. Glucose 6-phosphate dehydrogenase (EC 1.1.1.363, 1.1.1.49), encoded by SK141_RS03865.
- 6-phospho-D-glucono-1,5-lactone + H2O -> 6-Phospho-D-gluconate + H+ in the cytosol. 6-phosphogluconolactonase (EC 3.1.1.31), encoded by SK141_RS04875.
- 6-Phospho-D-gluconate + NADP+ -> CO2 + NADPH + D-Ribulose 5-phosphate in the cytosol. Phosphogluconate dehydrogenase (EC 1.1.1.351, 1.1.1.44), encoded by SK141_RS07980.
- Alpha-D-Ribose 5-phosphate <-> D-Ribulose 5-phosphate in the cytosol. Ribose-5-phosphate isomerase (EC 5.3.1.6), encoded by SK141_RS05205.
- D-Ribulose 5-phosphate <-> D-Xylulose 5-phosphate in the cytosol. Ribulose 5-phosphate 3-epimerase (EC 5.1.3.1), encoded by SK141_RS01160.
- Alpha-D-Ribose 5-phosphate + D-Xylulose 5-phosphate <-> Glyceraldehyde 3-phosphate + Sedoheptulose 7-phosphate in the cytosol. Transketolase (EC 2.2.1.1), encoded by SK141_RS00860.
- D-Erythrose 4-phosphate + D-Xylulose 5-phosphate <-> D-Fructose 6-phosphate + Glyceraldehyde 3-phosphate in the cytosol. Transketolase (EC 2.2.1.1), encoded by SK141_RS00860.
- ATP + Sedoheptulose 7-phosphate -> ADP + H+ + Sedoheptulose 1,7-bisphosphate in the cytosol. Phosphofructokinase (s7p) (EC 2.7.1, 2.7.1.11), encoded by SK141_RS05005.
- Sedoheptulose 1,7-bisphosphate <-> Dihydroxyacetone phosphate + D-Erythrose 4-phosphate in the cytosol. Sedoheptulose 1,7-bisphosphate D-glyceraldehyde-3-phosphate-lyase (EC 4.1.2, 4.1.2.13), encoded by SK141_RS01965.

Genes: SK141_RS07980, SK141_RS03865, SK141_RS04875, SK141_RS05205, SK141_RS01160, SK141_RS00860, SK141_RS05005, SK141_RS01965

Subsystem: Pentose phosphate pathway